B_fragilis_HM_713 (behzadk/ParaGEM): Nitrogen metabolism
Organism: an organism or community that the file does not name
9 reactions and 7 genes.
The model file names no subsystems; reactions are grouped by the subsystem or pathway that their identifiers have in BiGG, VMH, KEGG or MetaCyc, so a group may be only a fragment of its pathway.

1. Agmatine deaminase (AGMDA), EC 3.5.3.12
   Agmatine + H2O -> H+ + Ammonium + N-Carbamoylputrescine  (cytosol)
   Genes: EIY43959_1

2. N-carbamoylputrescine amidohydrolase (CBPAH)
   2 H+ + 2 H2O + N-Carbamoylputrescine -> Bicarbonate + Ammonium + Putrescine  (cytosol)
   Genes: EIY43958_1

3. Allantoinase (ALLTN), EC 3.5.2.5
   Allantoin + H2O -> Allantoate + H+  (cytosol)
   Genes: EIY48264_1

4. GLYCL 2 (GLYCL_2), EC 2.1.2.10
   CO2 + 5,10-Methylenetetrahydrofolate + NADH + Ammonium -> Glycine + NAD+ + 5,6,7,8-Tetrahydrofolate  (cytosol)
   Genes: EIY42581_1

5. Nitrate reductase (Ubiquinol-8) (NO3R1bpp)
   Ubiquinol-8 [cytosol] + Nitrate [periplasm] -> Ubiquinone-8 [cytosol] + H2O [periplasm] + Nitrite [periplasm]

6. Nitrate reductase (Menaquinol-8) (periplasm) (NO3R2bpp), EC 1.7.99.4
   Menaquinol 8 [cytosol] + Nitrate [periplasm] -> Menaquinone 8 [cytosol] + H2O [periplasm] + Nitrite [periplasm]

7. Nitrate reductase (Cytochrome c) periplasmic (NO3R3pp)
   4 H+ [cytosol] + Nitrate [cytosol] + 2 Ferrocytochrome C [cytosol] -> H2O [cytosol] + Nitrite [cytosol] + 2 H+ [periplasm] + 2 Ferricytochrome c [cytosol]

8. Nitric oxide reductase (rubredoxin) (NORRDX)
   2 H+ + 2 Nitric oxide + 2 Rubredoxin reduced -> H2O + Nitrous oxide + 2 Rubredoxin oxidized  (cytosol)
   Genes: (EIY41603_1 and EIY48388_1) or (EIY41603_1 and EIY53142_1)

9. Ureidoglycolate hydrolase (UGLYCH), EC 3.5.3.19
   2 H+ + H2O + (-)-Ureidoglycolate -> CO2 + Glyoxylate + 2 Ammonium  (cytosol)